One subsystem of Path2Models BMID000000140292, a genome-scale metabolic model of Monodelphis domestica: 57 reactions and 55 genes.
The model assigns no subsystems; reactions are grouped by the KEGG pathway of their KEGG reaction, so a group may be only a fragment of its pathway. Arrows are two-way because the pipeline did not curate directions.

- H(+) + L-glutamine zwitterion + ADP + phosphate <-> NH4(+) + ATP + L-glutamate in the intracellular. L-Glutamate:ammonia ligase (ADP-forming) (EC 6.3.1.2), encoded by LOC100017907 or GLS or GLS2. KEGG R00253.
- H2O + NAD(+) + L-glutamate <-> H(+) + NADH(2-) + NH4(+) + 2-oxoglutarate in the intracellular. L-glutamate:NAD+ oxidoreductase (deaminating) (EC 1.4.1.2, 1.4.1.3, 1.4.1.4), encoded by GLUD1. KEGG R00243.
- H2O + NADP(+) + L-glutamate <-> H(+) + NH4(+) + 2-oxoglutarate + NADPH in the intracellular. L-Glutamate:NADP+ oxidoreductase (deaminating) (EC 1.4.1.13, 1.4.1.2, 1.4.1.3, 1.4.1.4), encoded by GLUD1. KEGG R00248.
- L-ornithinium(1+) + 2-oxoglutarate <-> L-glutamic 5-semialdehyde zwitterion + L-glutamate in the intracellular. L-Ornithine:2-oxo-acid aminotransferase (EC 2.6.1.13), encoded by OAT. KEGG R00667.
- H2O + L-glutamic 5-semialdehyde zwitterion + NAD(+) <-> 2 H(+) + NADH(2-) + L-glutamate in the intracellular. L-Glutamate 5-semialdehyde:NAD+ oxidoreductase (EC 1.5.1.12), encoded by ALDH4A1. KEGG R00245.
- H2O + L-glutamine zwitterion <-> NH4(+) + L-glutamate in the intracellular. L-Glutamine amidohydrolase (EC 1.4.1.13, 1.4.7.1, 3.5.1.2, 3.5.1.38, 4.3.3.6, 6.3.5.4, 6.3.5.5), encoded by GLS or GLS2 or LOC100017907. KEGG R00256.
- 2 H2O + (S)-1-pyrroline-5-carboxylate + NAD(+) <-> H(+) + NADH(2-) + L-glutamate in the intracellular. (S)-1-pyrroline-5-carboxylate:NAD+ oxidoreductase (EC 1.5.1.-, 1.5.1.12), encoded by ALDH4A1. KEGG R00707.
- 2 H2O + (S)-1-pyrroline-5-carboxylate + NADP(+) <-> H(+) + NADPH + L-glutamate in the intracellular. (S)-1-pyrroline-5-carboxylate:NADP+ oxidoreductase (EC 1.5.1.12), encoded by ALDH4A1. KEGG R00708.
- H(+) + CoA + N-acetyl-L-glutamate(2-) <-> acetyl-CoA(4-) + L-glutamate in the intracellular. acetyl-CoA:L-glutamate N-acetyltransferase (EC 2.1.4.1, 2.3.1.1), encoded by NAGS. KEGG R00259.
- H(+) + N-acetylputrescinium + CoA <-> putrescine + acetyl-CoA(4-) in the intracellular. acetyl-CoA:putrescine N-acetyltransferase (EC 2.3.1.57), encoded by SAT1 or SAT2. KEGG R01154.
- H(+) + spermidine(3+) + 5'-S-methyl-5'-thioadenosine <-> putrescine + S-adenosylmethioninaminium in the intracellular. S-adenosylmethioninamine:putrescine 3-aminopropyltransferase (EC 2.5.1.16), encoded by SRM. KEGG R01920.
- H(+) + S-adenosyl-L-methionine <-> CO(2) + S-adenosylmethioninaminium in the intracellular. S-adenosyl-L-methionine carboxy-lyase [(5-deoxy-5-adenosyl)(3-aminopropyl)methylsulfonium-forming] (EC 4.1.1.50), encoded by AMD1. KEGG R00178.
- H(+) + 5'-S-methyl-5'-thioadenosine + spermine(4+) <-> spermidine(3+) + S-adenosylmethioninaminium in the intracellular. S-adenosylmethioninamine:spermidine 3-aminopropyltransferase (EC 2.5.1.16, 2.5.1.22), encoded by SMS or SRM. KEGG R02869.
- 3 H(+) + carbamoyl phosphate(2-) + 2 ADP + phosphate <-> CO(2) + NH4(+) + H2O + 2 ATP in the intracellular. Carbon-dioxide:ammonia ligase (ADP-forming,carbamate-phosphorylating) (EC 6.3.4.16), encoded by CPS1. KEGG R00149.
- CO(2) + succinate(2-) + trans-4-hydroxy-L-proline zwitterion <-> L-proline + 2-oxoglutarate + dioxygen in the intracellular. L-Proline,2-oxoglutarate:oxygen oxidoreductase (4-hydroxylating) (EC 1.14.11.-, 1.14.11.2, 1.14.11.29), encoded by P4HA1 or P4HA3 or P4HA2. KEGG R01252.
- 2-oxoglutarate + 4-hydroxy-L-glutamate(1-) <-> L-glutamate + D-4-hydroxy-2-oxoglutarate in the intracellular. L-erythro-4-hydroxyglutamate:2-oxoglutarate aminotransferase (EC 2.6.1.1, 2.6.1.23), encoded by GOT1 or GOT2. KEGG R05052.
- 4-hydroxy-L-glutamate(1-) + oxaloacetate <-> D-4-hydroxy-2-oxoglutarate + D-aspartate(1-) in the intracellular. D-Aspartate:2-oxoglutarate aminotransferase (EC 2.6.1.21), encoded by GOT1 or GOT2. KEGG R05053.
- ATP + L-glutamate <-> L-gamma-glutamyl phosphate(2-) + ADP in the intracellular. ATP:L-glutamate 5-phosphotransferase (EC 2.7.2.11), encoded by ALDH18A1. KEGG R00239.
- H(+) + L-gamma-glutamyl phosphate(2-) + NADPH <-> L-glutamic 5-semialdehyde zwitterion + NADP(+) + phosphate in the intracellular. L-glutamate-5-semialdehyde:NADP+ 5-oxidoreductase (phosphorylating) (EC 1.2.1.41), encoded by ALDH18A1. KEGG R03313.
- 2 H(+) + (S)-1-pyrroline-5-carboxylate + NADPH <-> L-proline + NADP(+) in the intracellular. L-Proline:NADP+ 5-oxidoreductase (EC 1.5.1.2), encoded by PYCR3 or PYCR1 or PYCR2. KEGG R01251.
- H(+) + H(+) + NADPH + 1-pyrroline-3-hydroxy-5-carboxylate <-> NADP(+) + trans-4-hydroxy-L-proline zwitterion in the intracellular. trans-4-Hydroxy-L-proline:NADP+ 5-oxidoreductase (EC 1.5.1.12, 1.5.1.2), encoded by PYCR3 or PYCR1 or PYCR2 or PRODH2. KEGG R03293.
- H(+) + FADH2 + 1-pyrroline-3-hydroxy-5-carboxylate <-> trans-4-hydroxy-L-proline zwitterion + FAD in the intracellular. trans-4-Hydroxy-L-proline:(acceptor) oxidoreductase (EC 1.5.-.-, 1.5.1.12, 1.5.99.8), encoded by PRODH2 or PYCR3 or PYCR1 or PYCR2. KEGG R03295.
- H(+) + H(+) + NADH(2-) + 1-pyrroline-3-hydroxy-5-carboxylate <-> NAD(+) + trans-4-hydroxy-L-proline zwitterion in the intracellular. trans-4-Hydroxy-L-proline:NAD+ 5-oxidoreductase (EC 1.5.1.12, 1.5.1.2), encoded by PYCR3 or PYCR1 or PYCR2 or PRODH2. KEGG R03291.
- H(+) + H(+) + NADH(2-) + (S)-1-pyrroline-5-carboxylate <-> L-proline + NAD(+) in the intracellular. L-Proline:NAD+ 5-oxidoreductase (EC 1.5.1.2, 1.5.99.8), encoded by PYCR3 or PYCR1 or PYCR2. KEGG R01248.
- 2 H2O + NAD(+) + 1-pyrroline-3-hydroxy-5-carboxylate <-> H(+) + NADH(2-) + 4-hydroxy-L-glutamate(1-) in the intracellular. L-1-Pyrroline-3-hydroxy-5-carboxylate:NAD+ oxidoreductase (EC 1.5.1.-, 1.5.1.12), encoded by ALDH4A1. KEGG R04444.
- 2 H2O + NADP(+) + 1-pyrroline-3-hydroxy-5-carboxylate <-> H(+) + 4-hydroxy-L-glutamate(1-) + NADPH in the intracellular. L-1-Pyrroline-3-hydroxy-5-carboxylate:NADP+ oxidoreductase (EC 1.5.1.12), encoded by ALDH4A1. KEGG R04445.
- H2O + L-4-hydroxyglutamate semialdehyde + NAD(+) <-> 2 H(+) + NADH(2-) + 4-hydroxy-L-glutamate(1-) in the intracellular. L-erythro-4-Hydroxyglutamate:NAD+ oxidoreductase (EC 1.5.1.12, 1.5.99.8), encoded by ALDH4A1. KEGG R05051.
- H2O + 4-ammoniobutanal + NAD(+) <-> 2 H(+) + NADH(2-) + 4-aminobutanoate in the intracellular. 4-aminobutanal:NAD+ 1-oxidoreductase (EC 1.2.1.-, 1.2.1.19, 1.2.1.3), encoded by ALDH7A1 or ALDH3A2 or ALDH9A1 or ALDH2 or ALDH1B1. KEGG R02549.
- L-ornithinium(1+) + 4-guanidinobutanoic acid zwitterion <-> 4-aminobutanoate + L-argininium(1+) in the intracellular. L-Arginine:4-aminobutanoate amidinotransferase (EC 2.1.4.1), encoded by GATM. KEGG R01989.
- H2O + 4-ammoniobutanal + NADP(+) <-> 2 H(+) + 4-aminobutanoate + NADPH in the intracellular. 4-Aminobutyraldehyde:NAD+ oxidoreductase (EC 1.2.1.3), encoded by ALDH7A1 or ALDH3A2 or ALDH9A1 or ALDH2 or ALDH1B1. KEGG R01986.
- H(+) + diphosphate(3-) + AMP + homocarnosine <-> L-histidine zwitterion + 4-aminobutanoate + ATP in the intracellular. L-histidine:4-aminobutanoate ligase (AMP-forming) (EC 6.3.2.11), encoded by LOC100028997. KEGG R01991.
- H2O + homocarnosine <-> L-histidine zwitterion + 4-aminobutanoate in the intracellular. alpha-Aminobutyryl histidine hydrolase (EC 3.4.13.18, 3.4.13.20, 3.4.13.3), encoded by CNDP2 or CNDP1. KEGG R01992.
- urea + 4-aminobutanoate <-> 4-guanidinobutanoic acid zwitterion + H2O in the intracellular. 4-Guanidinobutanoate amidinohydrolase (EC 3.5.3.7), encoded by GATM. KEGG R01990.
- L-argininium(1+) + fumarate(2-) <-> (N(omega)-L-arginino)succinate(1-) in the intracellular. 2-(Nomega-L-arginino)succinate arginine-lyase (fumarate-forming) (EC 4.3.2.1), encoded by ASL. KEGG R01086.
- H(+) + diphosphate(3-) + AMP + (N(omega)-L-arginino)succinate(1-) <-> L-citrulline zwitterion + ATP + L-aspartate(1-) in the intracellular. L-Citrulline:L-aspartate ligase (AMP-forming) (EC 6.3.4.5), encoded by ASS1. KEGG R01954.
- H(+) + L-citrulline zwitterion + phosphate <-> L-ornithinium(1+) + carbamoyl phosphate(2-) in the intracellular. Carbamoyl-phosphate:L-ornithine carbamoyltransferase (EC 2.1.3.3), encoded by OTC. KEGG R01398.
- L-ornithinium(1+) + guanidinoacetic acid zwitterion <-> glycine + L-argininium(1+) in the intracellular. L-Arginine:glycine amidinotransferase (EC 2.1.4.1), encoded by GATM. KEGG R00565.
- H2O + L-argininium(1+) <-> L-ornithinium(1+) + urea in the intracellular. L-Arginine amidinohydrolase (EC 3.5.3.1), encoded by ARG2 or ARG1. KEGG R00551.
- H2O + N(2)-acetyl-L-ornithine zwitterion <-> L-ornithinium(1+) + acetate in the intracellular. N2-Acetyl-L-ornithine amidohydrolase (EC 3.5.1.14, 3.5.1.16), encoded by ACY1. KEGG R00669.
- H(+) + L-ornithinium(1+) <-> putrescine + CO(2) in the intracellular. L-ornithine carboxy-lyase (putrescine-forming) (EC 4.1.1.17), encoded by ODC1 or LOC100032457. KEGG R00670.
- H(+) + L-argininium(1+) <-> CO(2) + agmatinium(2+) in the intracellular. L-arginine carboxy-lyase (agmatine-forming) (EC 4.1.1.19), encoded by AZIN2. KEGG R00566.
- H2O + agmatinium(2+) <-> urea + putrescine in the intracellular. Agmatine amidinohydrolase (EC 3.5.3.11), encoded by AGMAT. KEGG R01157.
- NH4(+) + hydrogen peroxide + 4-ammoniobutanal <-> putrescine + H2O + dioxygen in the intracellular. Putrescine:oxygen oxidoreductase (deaminating) (EC 1.4.3.10, 1.4.3.22, 1.4.3.6), encoded by AOC1. KEGG R01151.
- H(+) + hydrogen peroxide + 1-pyrroline-2-carboxylate <-> dioxygen + D-proline zwitterion in the intracellular. D-Proline:oxygen oxidoreductase (EC 1.4.3.3), encoded by 100024682. KEGG R02894.
- H(+) + dioxygen + NADPH + L-argininium(1+) <-> H(+) + N(omega)-hydroxyarginine + H2O + NADP(+) in the intracellular. L-Arginine,NADPH:oxygen oxidoreductase (N-(omega)-hydroxyarginine-forming) (EC 1.14.13.165, 1.14.13.39), encoded by NOS1 or NOS3 or NOS2. KEGG R00558.
- H(+) + 2 H2O + 2 L-citrulline zwitterion + 2 nitric oxide + NADP(+) <-> 2 H(+) + 2 N(omega)-hydroxyarginine + 2 dioxygen + NADPH in the intracellular. N-(omega)-Hydroxyarginine,NADPH:oxygen oxidoreductase (nitric-oxide-forming) (EC 1.14.13.165, 1.14.13.39), encoded by NOS1 or NOS3 or NOS2. KEGG R00111.
- H(+) + NH4(+) + 4-acetamidobutanal + hydrogen peroxide <-> H(+) + N-acetylputrescinium + H2O + dioxygen in the intracellular. N-Acetylputrescine:oxygen oxidoreductase(deaminating)(flavin-containing) (EC 1.4.3.4), encoded by MAOB or LOC100618242. KEGG R04025.
- putrescine + acetate <-> N-acetylputrescinium + H2O in the intracellular. N-Acetylputrescine acetylhydrolase (EC 3.5.1.62), encoded by SAT1 or SAT2. KEGG R01156.
- 4 H2O + 2 L-citrulline zwitterion + 2 nitric oxide + 3 NADP(+) <-> H(+) + 4 dioxygen + 3 NADPH + 2 L-argininium(1+) in the intracellular. L-Arginine,NADPH:oxygen oxidoreductase (nitric-oxide-forming) (EC 1.14.13.165, 1.14.13.39), encoded by NOS1 or NOS3 or NOS2. KEGG R00557.
- H2O + L-argininium(1+) <-> NH4(+) + L-citrulline zwitterion in the intracellular. L-Arginine iminohydrolase (EC 3.5.3.15, 3.5.3.6), encoded by NOS1 or NOS3 or NOS2. KEGG R00552.
- H(+) + 4-hydroxy-1-pyrroline-2-carboxylate + hydrogen peroxide <-> cis-4-hydroxy-D-proline zwitterion + dioxygen in the intracellular. cis-4-Hydroxy-D-proline:oxygen oxidoreductase (deaminating) (EC 1.4.3.3), encoded by 100024682. KEGG R04221.
- L-ornithinium(1+) + N-acetyl-L-glutamate(2-) <-> N(2)-acetyl-L-ornithine zwitterion + L-glutamate in the intracellular. N2-Acetyl-L-ornithine:L-glutamate N-acetyltransferase (EC 2.3.1.35), encoded by ACY1. KEGG R02282.
- 2 H(+) + NADH(2-) + 4-acetamidobutanoate <-> 4-acetamidobutanal + H2O + NAD(+) in the intracellular. N4-Acetylaminobutanal:NAD+ oxidoreductase (EC 1.2.1.3), encoded by ALDH7A1 or ALDH3A2 or ALDH9A1 or ALDH2 or ALDH1B1. KEGG R05050.
- H2O + a peptide <-> L-proline + a peptide in the intracellular. R00135 (EC 3.4.11.5), encoded by LAP3. KEGG R00135.
- H(+) + AH2 + (S)-1-pyrroline-5-carboxylate <-> L-proline + an oxidized electron acceptor in the intracellular. L-proline:(acceptor) oxidoreductase (EC 1.5.99.8), encoded by PYCR3 or PYCR1 or PYCR2. KEGG R01253.
- H(+) + ADP + N-phosphocreatinate(2-) <-> ATP + creatine zwitterion in the intracellular. ATP:creatine N-phosphotransferase (EC 2.7.3.2), encoded by CKMT1A or CKMT2 or CKM or CKB. KEGG R01881.
- H(+) + S-adenosyl-L-homocysteine + creatine zwitterion <-> S-adenosyl-L-methionine + guanidinoacetic acid zwitterion in the intracellular. S-Adenosyl-L-methionine:guanidinoacetate N-methyltransferase (EC 2.1.1.2), encoded by GAMT. KEGG R01883.

Subsystem: Arginine and proline metabolism